Cardiolipin Biosynthesis CL(18:1(11Z)/18:0/18:1(11Z)/18:2(9Z,12Z)) (SMP0028502, PW029379)

Organism: Homo sapiens
Category: Metabolite Pathway / Metabolic

Description:
Cardiolipin (CL) is an important component of the inner mitochondrial membrane where it constitutes about 20% of the total lipid composition. It is essential for the optimal function of numerous enzymes that are involved in mitochondrial energy metabolism. (Wikipedia) Cardiolipin biosynthesis occurs mainly in the mitochondria, but there also exists an alternative synthesis route for CDP-diacylglycerol that takes place in the endoplasmic reticulum. This second route may supplement this pathway. All membrane-localized enzymes are coloured dark green in the image. First, dihydroxyacetone phosphate (or glycerone phosphate) from glycolysis is used by the cytosolic enzyme glycerol-3-phosphate dehydrogenase [NAD(+)] to synthesize sn-glycerol 3-phosphate. Second, the mitochondrial outer membrane enzyme glycerol-3-phosphate acyltransferase esterifies an acyl-group to the sn-1 position of sn-glycerol 3-phosphate to form 1-acyl-sn-glycerol 3-phosphate (lysophosphatidic acid or LPA). Third, the enzyme 1-acyl-sn-glycerol-3-phosphate acyltransferase converts LPA into phosphatidic acid (PA or 1,2-diacyl-sn-glycerol 3-phosphate) by esterifying an acyl-group to the sn-2 position of the glycerol backbone. PA is then transferred to the inner mitochondrial membrane to continue cardiolipin synthesis. Fourth, magnesium-dependent phosphatidate cytidylyltransferase catalyzes the conversion of PA into CDP-diacylglycerol. Fifth, CDP-diacylglycerol--glycerol-3-phosphate 3-phosphatidyltransferase synthesizes phosphatidylglycerophosphate (PGP). Sixth, phosphatidylglycerophosphatase and protein-tyrosine phosphatase dephosphorylates PGP to form phosphatidylglycerol (PG). Last, cardiolipin synthase catalyzes the synthesis of cardiolipin by transferring a phosphatidyl group from a second CDP-diacylglycerol to PG. It requires a divalent metal cation cofactor.

Proteins:
Phosphatidate cytidylyltransferase 2 (CDS2, O95674); Cardiolipin synthase (CRLS1, Q9UJA2); CDP-diacylglycerol--glycerol-3-phosphate 3-phosphatidyltransferase, mitochondrial (PGS1, Q32NB8); Glycerol-3-phosphate acyltransferase 1, mitochondrial (GPAM, Q9HCL2); Glycerol-3-phosphate dehydrogenase [NAD(+)], cytoplasmic (GPD1, P21695); Phosphatidylglycerophosphatase and protein-tyrosine phosphatase 1 (PTPMT1, Q8WUK0); 1-acyl-sn-glycerol-3-phosphate acyltransferase epsilon (AGPAT5, Q9NUQ2)

Metabolites:
CDP-DG(18:1(11Z)/18:0); CDP-DG(18:1(11Z)/18:2(9Z,12Z)); CL(18:1(11Z)/18:0/18:1(11Z)/18:2(9Z,12Z)); Coenzyme A; Cytidine monophosphate; Cytidine triphosphate; Dihydroxyacetone phosphate; Glycerol 3-phosphate; Hydrogen Ion; LPA(18:1(11Z)/0:0); NAD; NADH; PA(18:1(11Z)/18:0); PG(18:1(11Z)/18:0); PGP(18:1(11Z)/18:0); Phosphate; Pyrophosphate; Stearoyl-CoA; Water; cis-Vaccenoyl-CoA

Steps:
1. NADH + Dihydroxyacetone phosphate + Hydrogen Ion => NAD + Glycerol 3-phosphate; catalysed by Glycerol-3-phosphate dehydrogenase [NAD(+)], cytoplasmic (GPD1)
2. Glycerol 3-phosphate + cis-Vaccenoyl-CoA => Coenzyme A + LPA(18:1(11Z)/0:0); catalysed by Glycerol-3-phosphate acyltransferase 1, mitochondrial (GPAM)
3. Stearoyl-CoA + LPA(18:1(11Z)/0:0) => Coenzyme A + PA(18:1(11Z)/18:0); catalysed by 1-acyl-sn-glycerol-3-phosphate acyltransferase epsilon (AGPAT5)
4. Cytidine triphosphate + PA(18:1(11Z)/18:0) => CDP-DG(18:1(11Z)/18:0) + Pyrophosphate; catalysed by Phosphatidate cytidylyltransferase 2 (CDS2); EC 2.7.7.41
5. CDP-DG(18:1(11Z)/18:0) + Glycerol 3-phosphate => Cytidine monophosphate + PGP(18:1(11Z)/18:0); catalysed by CDP-diacylglycerol--glycerol-3-phosphate 3-phosphatidyltransferase, mitochondrial (PGS1); EC 2.7.8.5
6. Water + PGP(18:1(11Z)/18:0) => Phosphate + PG(18:1(11Z)/18:0); catalysed by Phosphatidylglycerophosphatase and protein-tyrosine phosphatase 1 (PTPMT1)
7. CDP-DG(18:1(11Z)/18:2(9Z,12Z)) + PG(18:1(11Z)/18:0) => Cytidine monophosphate + CL(18:1(11Z)/18:0/18:1(11Z)/18:2(9Z,12Z)); catalysed by Cardiolipin synthase (CRLS1)

Linked pathways:
Glycolysis via Dihydroxyacetone phosphate

References:
PMID 16678169, PMID 21173190, PMID 22409430, PMID 18238778, PMID 16460752, PMID 24549054, PMID 7772607, PMID 14702039, PMID 17974005